A KEGG organism pathway
Organism: Sinorhizobium fredii USDA 257 (Prokaryotes > Bacteria > Alphaproteobacteria > Sinorhizobium)
Derived from the reference map by orthology, which does not show that the pathway is active here.

## Reaction sequence 1
1) Phosphoenolpyruvate + D-Erythrose 4-phosphate => 2-Dehydro-3-deoxy-D-arabino-heptonate 7-phosphate. Phosphoenolpyruvate + D-Erythrose 4-phosphate + H2O <=> 2-Dehydro-3-deoxy-D-arabino-heptonate 7-phosphate + Orthophosphate (R01826, EC 2.5.1.54). Catalysed by 3-deoxy-7-phosphoheptulonate synthase: aroH (USDA257_c41250).
2) 2-Dehydro-3-deoxy-D-arabino-heptonate 7-phosphate => 3-Dehydroquinate. 2-Dehydro-3-deoxy-D-arabino-heptonate 7-phosphate <=> 3-Dehydroquinate + Orthophosphate (R03083, EC 4.2.3.4). Catalysed by 3-dehydroquinate synthase: aroB (USDA257_c50830).
3) 3-Dehydroquinate <=> 3-Dehydroshikimate. 3-Dehydroquinate <=> 3-Dehydroshikimate + H2O (R03084, EC 4.2.1.10). Catalysed by 3-dehydroquinate dehydratase II: aroQ1 (USDA257_c33590), aroQ2 (USDA257_c56300).
4) 3-Dehydroshikimate <=> Shikimate. Shikimate + NADP+ <=> 3-Dehydroshikimate + NADPH + H+ (R02413, EC 1.1.1.25). Catalysed by shikimate dehydrogenase: aroE3 (USDA257_c58620).
5) Shikimate => Shikimate 3-phosphate. ATP + Shikimate <=> ADP + Shikimate 3-phosphate (R02412, EC 2.7.1.71). Catalysed by shikimate kinase: aroK (USDA257_c50840).
6) Shikimate 3-phosphate <=> 5-O-(1-Carboxyvinyl)-3-phosphoshikimate. Phosphoenolpyruvate + Shikimate 3-phosphate <=> Orthophosphate + 5-O-(1-Carboxyvinyl)-3-phosphoshikimate (R03460, EC 2.5.1.19). Catalysed by 3-phosphoshikimate 1-carboxyvinyltransferase: aroA (USDA257_c60950).
7) 5-O-(1-Carboxyvinyl)-3-phosphoshikimate => Chorismate. 5-O-(1-Carboxyvinyl)-3-phosphoshikimate <=> Chorismate + Orthophosphate (R01714, EC 4.2.3.5). Catalysed by chorismate synthase: aroC (USDA257_c06170).

## Reaction sequence 2
1) Chorismate => Anthranilate. Chorismate + Ammonia <=> Anthranilate + Pyruvate + H2O (R00985, EC 4.1.3.27). Catalysed by anthranilate synthase: USDA257_c47170. Alternatively: Chorismate + L-Glutamine <=> Anthranilate + Pyruvate + L-Glutamate (R00986, EC 4.1.3.27). Catalysed by anthranilate synthase: USDA257_c47170.
2) Anthranilate <=> N-(5-Phospho-D-ribosyl)anthranilate. N-(5-Phospho-D-ribosyl)anthranilate + Diphosphate <=> Anthranilate + 5-Phospho-alpha-D-ribose 1-diphosphate (R01073, EC 2.4.2.18). Catalysed by anthranilate phosphoribosyltransferase: trpD (USDA257_c36770).
3) N-(5-Phospho-D-ribosyl)anthranilate <=> 1-(2-Carboxyphenylamino)-1-deoxy-D-ribulose 5-phosphate (R03509, EC 5.3.1.24). Catalysed by phosphoribosylanthranilate isomerase: trpF (USDA257_c58890).
4) 1-(2-Carboxyphenylamino)-1-deoxy-D-ribulose 5-phosphate <=> Indoleglycerol phosphate. 1-(2-Carboxyphenylamino)-1-deoxy-D-ribulose 5-phosphate <=> Indoleglycerol phosphate + CO2 + H2O (R03508, EC 4.1.1.48). Catalysed by indole-3-glycerol phosphate synthase: trpC (USDA257_c36760).
5) Indoleglycerol phosphate <=> L-Tryptophan. L-Serine + Indoleglycerol phosphate <=> L-Tryptophan + D-Glyceraldehyde 3-phosphate + H2O (R02722, EC 4.2.1.20). Catalysed by tryptophan synthase alpha chain: trpA (USDA257_c58910); tryptophan synthase beta chain: trpB (USDA257_c58900).

## Reaction sequence 3
1) Chorismate <=> Prephenate (R01715, EC 5.4.99.5). Catalysed by chorismate mutase: pheAa (USDA257_c57670).
2) Prephenate => Phenylpyruvate. Prephenate <=> Phenylpyruvate + H2O + CO2 (R01373, EC 4.2.1.51, 4.2.1.91). Catalysed by cyclohexadienyl dehydratase: pheC (USDA257_c22150); prephenate dehydratase: pheA (USDA257_c60500).
3) Phenylpyruvate <=> L-Phenylalanine. L-Phenylalanine + 2-Oxoglutarate <=> Phenylpyruvate + L-Glutamate (R00694, EC 2.6.1.1, 2.6.1.57, 2.6.1.9). Catalysed by aspartate aminotransferase: aatB1 (USDA257_c25450), aatA (USDA257_c46530), aatB2 (USDA257_c58050); histidinol-phosphate aminotransferase: hisC1 (USDA257_c07800), hisC2 (USDA257_c50700), hisC3 (USDA257_c57070); aromatic-amino-acid transaminase: tatA2 (USDA257_c61570).

## Reaction sequence 4
1) Chorismate <=> Prephenate. Reaction R01715 (pheAa), as in step 1 of reaction sequence 3.
2) Prephenate => L-Arogenate. Oxaloacetate + L-Arogenate <=> L-Aspartate + Prephenate (R01731, EC 2.6.1.57). Catalysed by aromatic-amino-acid transaminase: tatA2.
3) L-Arogenate => L-Tyrosine. L-Arogenate + NAD+ <=> L-Tyrosine + CO2 + NADH + H+ (R00732, EC 1.3.1.43). Catalysed by cyclohexadieny/prephenate dehydrogenase: tyrC (USDA257_c50690).

## Reaction sequence 5
1) Chorismate <=> Prephenate. Reaction R01715 (pheAa), as in step 1 of reaction sequence 3.
2) Prephenate <=> 3-(4-Hydroxyphenyl)pyruvate. Prephenate + NAD+ <=> 3-(4-Hydroxyphenyl)pyruvate + CO2 + NADH + H+ (R01728, EC 1.3.1.12). Catalysed by cyclohexadieny/prephenate dehydrogenase: tyrC.
3) 3-(4-Hydroxyphenyl)pyruvate <=> L-Tyrosine. L-Tyrosine + 2-Oxoglutarate <=> 3-(4-Hydroxyphenyl)pyruvate + L-Glutamate (R00734, EC 2.6.1.1, 2.6.1.57, 2.6.1.9). Catalysed by aspartate aminotransferase: aatB1, aatA, aatB2; histidinol-phosphate aminotransferase: hisC1, hisC2, hisC3; aromatic-amino-acid transaminase: tatA2.

## Further reactions
- L-Arogenate => L-Phenylalanine. L-Arogenate <=> L-Phenylalanine + H2O + CO2 (R00691, EC 4.2.1.51, 4.2.1.91). Catalysed by cyclohexadienyl dehydratase: pheC; prephenate dehydratase: pheA.
- 3-Dehydroshikimate => 3,4-Dihydroxybenzoate. 3-Dehydroshikimate <=> 3,4-Dihydroxybenzoate + H2O (R01627, EC 4.2.1.118). Catalysed by 3-dehydroshikimate dehydratase: melA1 (USDA257_c21400), vllY (USDA257_c22230).
- Shikimate <=> 3-Dehydroshikimate. Shikimate + NAD+ <=> 3-Dehydroshikimate + NADH + H+ (R06847, EC 1.1.1.24). Catalysed by quinate/shikimate dehydrogenase (NAD+): aroE1 (USDA257_c22240), aroE2 (USDA257_c56320).
- Indoleglycerol phosphate <=> Indole. Indoleglycerol phosphate <=> Indole + D-Glyceraldehyde 3-phosphate (R02340, EC 4.2.1.20). Catalysed by tryptophan synthase alpha chain: trpA; tryptophan synthase beta chain: trpB.
- Indole => L-Tryptophan. L-Serine + Indole <=> L-Tryptophan + H2O (R00674, EC 4.2.1.20). Catalysed by tryptophan synthase alpha chain: trpA; tryptophan synthase beta chain: trpB.
- Quinate <=> 3-Dehydroquinate. Quinate + NAD+ <=> 3-Dehydroquinate + NADH + H+ (R01872, EC 1.1.1.24). Catalysed by quinate/shikimate dehydrogenase (NAD+): aroE1, aroE2.

## Compounds on the reference map, across all species
Phosphoenolpyruvate; L-Tryptophan; L-Phenylalanine; L-Tyrosine; Anthranilate; 5-Phospho-alpha-D-ribose 1-diphosphate; Phenylpyruvate; 3,4-Dihydroxybenzoate; Chorismate; Prephenate; D-Erythrose 4-phosphate; Quinate; D-Fructose 1,6-bisphosphate; L-Aspartate 4-semialdehyde; Indole; Shikimate; 3-Hydroxybenzoate; L-Arogenate; 3-Dehydroquinate; D-Fructose 1-phosphate; 3-(4-Hydroxyphenyl)pyruvate; 5-O-(1-Carboxyvinyl)-3-phosphoshikimate; 1-(2-Carboxyphenylamino)-1-deoxy-D-ribulose 5-phosphate; 3-Dehydroshikimate; Shikimate 3-phosphate; Indoleglycerol phosphate; N-(5-Phospho-D-ribosyl)anthranilate; 2-Dehydro-3-deoxy-D-arabino-heptonate 7-phosphate; 6-Deoxy-5-ketofructose 1-phosphate; 2-Amino-3,7-dideoxy-D-threo-hept-6-ulosonic acid; L-Homophenylalanine; 2-Oxo-4-phenylbutyric acid; 2-Benzylmalic acid; 3-Benzylmalic acid; (4R,5R)-4,5-Dihydroxycyclohexa-1(6),2-diene-1-carboxylate

The pathway described above: Phenylalanine, tyrosine and tryptophan biosynthesis - Sinorhizobium fredii USDA 257
KEGG pathway sfd00400
Class: Metabolism > Amino acid metabolism

## Modules complete in this genome
- Shikimate pathway, phosphoenolpyruvate + erythrose-4P => chorismate (M00022)
- Tryptophan biosynthesis, chorismate => tryptophan (M00023)
- Phenylalanine biosynthesis, chorismate => phenylpyruvate => phenylalanine (M00024)
- Tyrosine biosynthesis, chorismate => arogenate => tyrosine (M00040)

## Related pathways
- Glycolysis / Gluconeogenesis; Pentose phosphate pathway; Ubiquinone and other terpenoid-quinone biosynthesis; Tyrosine metabolism; Phenylalanine metabolism; Benzoate degradation; Tryptophan metabolism; Carbon fixation by Calvin cycle; Folate biosynthesis
